Monobactam biosynthesis - Bacillus sp. N1-1
KEGG pathway bacn00261
Organism: Bacillus sp. N1-1 (Prokaryotes > Bacteria > Bacilli > Bacillus)
Genes are placed on KEGG's reference pathway by orthology. The organism may not use every step.
Only part of this genome's gene assignments is listed here.
Class: Metabolism > Biosynthesis of other secondary metabolites

Monobactams are beta-lactam antibiotics containing a monocyclic beta-lactam nucleus, which is structurally different from penicillin and cephalosporin core structures with another fused ring. This diagram shows biosynthesis of nocardicin A, a naturally occurring monobactam, via the pentapeptide formed by condensation of L-4-hydroxyphenylglycine (L-pHPG), L-arginine and L-serine. Other naturally occurring monobactams are also shown but the biosynthetic pathway is not yet fully characterized. Sulfazecin and other 3-aminomonobactamic acid derivatives are derived from serine or threonine, and tabtoxinine-beta-lactam is a phytotoxin. Aztreonam, a synthetic monobactam originally isolated as SQ 26,180 from Chromobacterium violaceum, is the first clinically used monobactam.

## Reactions
Sulfate => Adenylyl sulfate. ATP + Sulfate <=> Diphosphate + Adenylyl sulfate (R00529, EC 2.7.7.4). Catalysed by sulfate adenylyltransferase: sat (GNK04_14855), sat (GNK04_21180).

## Other genes on the map
asd (GNK04_10430): aspartate-semialdehyde dehydrogenase [K00133; EC 1.2.1.11]
